Riboflavin metabolism in Saccharomyces cerevisiae S288C
Subsystem of The Consensus Genome-Scale Metabolic Model of Yeast (hongzhonglu/digital_cell_course), a genome-scale metabolic model of Saccharomyces cerevisiae S288C. It holds 10 reactions and 12 genes.

1. 3,4-dihydroxy-2-butanone-4-phosphate synthase, EC 4.1.99.12
   D-ribulose 5-phosphate => 2-hydroxy-3-oxobutyl phosphate + formate + H+  (cytoplasm)
   Genes: RIB3
   Evidence: PMID 12595523
   KEGG R07281; MetaNetX MNXR97178

2. riboflavin synthase, EC 2.5.1.78
   2-hydroxy-3-oxobutyl phosphate + 5-amino-6-(D-ribitylamino)uracil => 6,7-dimethyl-8-(1-D-ribityl)lumazine + H+ + 2 H2O + phosphate  (cytoplasm)
   Genes: RIB4
   KEGG R04457; MetaNetX MNXR97501
   Note: model.S(601,738) curated (PR #222)

3. riboflavin synthase, EC 2.5.1.9
   2 6,7-dimethyl-8-(1-D-ribityl)lumazine + H+ => 5-amino-6-(D-ribitylamino)uracil + riboflavin  (cytoplasm)
   Genes: RIB5
   KEGG R00066; MetaNetX MNXR103430
   Note: model.S(601,739) curated (PR #222)

4. riboflavin-5-phosphate phosphohydrolase, EC 3.1.3.2
   FMN + H2O <=> phosphate + riboflavin  (cytoplasm)
   Genes: DIA3
   KEGG R00548; MetaNetX MNXR95393
   Note: added after new annotation (PR #142)

5. acid phosphatase (secreted), EC 3.1.3.2
   FMN + H2O => phosphate + riboflavin  (extracellular)
   Genes: PHO5 or PHO11 or PHO3 or PHO12
   Evidence: PMID 13405892
   KEGG R00548; MetaNetX MNXR95393

6. FMN adenylyltransferase, EC 2.7.7.2
   ATP + FMN + H+ => diphosphate + FAD  (cytoplasm)
   Genes: FAD1
   KEGG R00161; MetaNetX MNXR95501

7. GTP cyclohydrolase II, EC 3.5.4.25
   GTP + 3 H2O => 2,5-diamino-4-hydroxy-6-(5-phosphoribosylamino)pyrimidine + diphosphate + formate + 2 H+  (cytoplasm)
   Genes: RIB1
   KEGG R00425; MetaNetX MNXR100455

8. 2,5-diamino-6-ribosylamino-4(3H)-pyrimidinone 5'-phosphate reductase (NADPH), EC 1.1.1.302
   2,5-diamino-4-hydroxy-6-(5-phosphoribosylamino)pyrimidine + H+ + NADPH => 2,5-diamino-6-(5-phosphono)ribitylamino-4(3H)-pyrimidinone + NADP(+)  (cytoplasm)
   Genes: RIB7
   Evidence: PMID 9068650
   KEGG R09376; MetaNetX MNXR112804

9. 2,5-diamino-6-ribitylamino-4(3H)-pyrimidinone 5'-phosphate deaminase, EC 3.5.4.26, 5.4.99.28
   2,5-diamino-6-(5-phosphono)ribitylamino-4(3H)-pyrimidinone + H+ + H2O => 5-amino-6-(5-phosphoribitylamino)uracil + ammonium  (cytoplasm)
   Genes: RIB2
   Evidence: PMID 9068650
   KEGG R09377; MetaNetX MNXR112805
   Note: KEGG ID curated (PR #220)

10. pyrimidine phosphatase
   5-amino-6-(5-phosphoribitylamino)uracil + H2O => 5-amino-6-(D-ribitylamino)uracil + phosphate  (cytoplasm)
   KEGG R07280; MetaNetX MNXR96145

Genes: RIB2, RIB7, RIB3, PHO5, PHO11, PHO3, PHO12, FAD1, RIB1, RIB4, RIB5, DIA3